One subsystem of Path2Models BMID000000142765, a genome-scale metabolic model of Corynebacterium halotolerans YIM 70093 = DSM 44683: 8 reactions and 9 genes.
The model assigns no subsystems; reactions are grouped by the KEGG pathway of their KEGG reaction, so a group may be only a fragment of its pathway. Arrows are two-way because the pipeline did not curate directions.

- H(+) + beta-D-glucose 6-phosphate(2-) + ADP <-> ATP + D-glucopyranose in the intracellular. ATP:D-glucose 6-phosphotransferase (EC 2.7.1.1, 2.7.1.2), encoded by A605_09585.
- beta-D-glucose 6-phosphate(2-) <-> 1D-myo-inositol 3-phosphate(2-) in the intracellular. 1D-myo-inositol-3-phosphate lyase (isomerizing) (EC 5.5.1.4), encoded by A605_13495.
- H2O + 1D-myo-inositol 3-phosphate(2-) <-> myo-inositol + phosphate in the intracellular. 1D-myo-Inositol 3-phosphate phosphohydrolase (EC 3.1.3.25), encoded by A605_08235 or A605_09165.
- H(+) + dTDP-4-dehydro-6-deoxy-L-mannose(2-) + NADPH <-> NADP(+) + dTDP-6-deoxy-beta-L-mannose in the intracellular. dTDP-6-deoxy-L-talose:NADP+ 4-oxidoreductase (EC 1.1.1.133, 1.1.1.134), encoded by A605_03650.
- dTDP-4-dehydro-6-deoxy-L-mannose(2-) <-> dTDP-4-dehydro-6-deoxy-alpha-D-glucose in the intracellular. dTDP-4-dehydro-6-deoxy-D-glucose 3,5-epimerase (EC 5.1.3.13), encoded by A605_02175.
- H2O + dTDP-4-dehydro-6-deoxy-alpha-D-glucose <-> dTDP-alpha-D-glucose in the intracellular. dTDPglucose 4,6-hydro-lyase (EC 4.2.1.46), encoded by A605_02160.
- H(+) + diphosphate(3-) + dTDP-alpha-D-glucose <-> H(+) + dTTP(3-) + alpha-D-glucose 1-phosphate(2-) in the intracellular. dTTP:alpha-D-glucose-1-phosphate thymidylyltransferase (EC 2.7.7.24, 2.7.7.33), encoded by A605_02180.
- beta-D-glucose 6-phosphate(2-) <-> alpha-D-glucose 1-phosphate(2-) in the intracellular. alpha-D-Glucose 1-phosphate 1,6-phosphomutase (EC 5.4.2.2, 5.4.2.5), encoded by A605_11705.

Subsystem: Streptomycin biosynthesis